Path2Models BMID000000141604: Steroid degradation
Organism: Salinispora tropica (strain ATCC BAA-916 / DSM 44818 / CNB-440)
11 reactions and 21 genes.
The model assigns no subsystems; reactions are grouped by the KEGG pathway of their KEGG reaction, so a group may be only a fragment of its pathway. Arrows are two-way because the pipeline did not curate directions.

reaction | equation | compartment | EC | gene rule | PMID
3,4-Dihydroxy-9,10-secoandrosta-1,3,5(10)-triene-9,17-dione:oxygen 4,5-oxidoreductase (decyclizing) | H(+) + 3-Hydroxy-5,9,17-trioxo-4,5:9,10-disecoandrosta-1(10),2-dien-4-oate <=> 3,4-dihydroxy-9,10-secoandrosta-1,3,5(10)-triene-9,17-dione + dioxygen | intracellular | 1.13.11.25 | hsaC or MetaCyc_GI49_2703_MONOMER | -
3-hydroxy-9,10-secoandrosta-1,3,5(10)-triene-9,17-dione,FMNH2:oxygen oxidoreductase | H(+) + H2O + 3,4-dihydroxy-9,10-secoandrosta-1,3,5(10)-triene-9,17-dione + flavin mononucleotide <=> FMNH2 + dioxygen + 3-hydroxy-9,10-secoandrosta-1,3,5(10)-triene-9,17-dione | intracellular | 1.14.14.12 | hsaB or hsaA or MetaCyc_GI49_2705_MONOMER | -
R09885 | 3-hydroxy-9,10-secoandrosta-1,3,5(10)-triene-9,17-dione <=> 9alpha-hydroxyandrosta-1,4-diene-3,17-dione | intracellular | - | - | -
androsta-1,4-diene-3,17-dione,NADH:oxygen oxidoreductase (9alpha-hydroxylating) | H2O + 9alpha-hydroxyandrosta-1,4-diene-3,17-dione + NAD(+) <=> H(+) + NADH(2-) + androsta-1,4-diene-3,17-dione + dioxygen | intracellular | 1.14.13.142 | STROP_RS13440 or STROP_RS13450 or MetaCyc_GI49_2706_MONOMER | -
androstenedione:acceptor Delta1-oxidoreductase | androstenedione + an oxidized electron acceptor <=> AH2 + androsta-1,4-diene-3,17-dione | intracellular | 1.3.99.4 | kstD or MetaCyc_GI49_2663_MONOMER or MetaCyc_GI49_2710_MONOMER | -
3-Oxo-5alpha-steroid:(acceptor) delta4-oxidoreductase | 5alpha-androstane-3,17-dione + an oxidized electron acceptor <=> androstenedione + AH2 | intracellular | 1.3.99.5 | STROP_RS13455 or MetaCyc_GI49_2709_MONOMER | -
Testosterone:NADP+ 17-oxidoreductase | H(+) + androstenedione + NADPH <=> testosterone + NADP(+) | intracellular | 1.1.1.239, 1.1.1.51, 1.1.1.62, 1.1.1.63, 1.1.1.64 | MetaCyc_GI49_1161_MONOMER | -
cholest-4-en-3-one,NADH:oxygen oxidoreductase (26-hydroxylating) | H2O + 3-oxocholest-4-en-26-ol + NAD(+) <=> H(+) + NADH(2-) + dioxygen + cholest-4-en-3-one | intracellular | 1.14.13.141 | STROP_RS13145 or MetaCyc_GI49_2646_MONOMER | -
Cholesterol:oxygen oxidoreductase | cholesterol + dioxygen <=> hydrogen peroxide + cholest-4-en-3-one | intracellular | 1.1.3.6 | STROP_RS13140 or STROP_RS19285 or MetaCyc_GI49_2645_MONOMER | -
dehydroepiandrosterone:NAD+ oxidoreductase | H(+) + NADH(2-) + 5-androstene-3,17-dione <=> dehydroepiandrosterone + NAD(+) | intracellular | 1.1.1.145, 1.1.1.51 | MetaCyc_GI49_1161_MONOMER | -
4,5:9,10-diseco-3-hydroxy-5,9,17-trioxoandrosta-1(10),2-diene-4-oate hydrolase ( (2Z,4Z)-2-hydroxyhexa-2,4-dienoate-forming) | H2O + 3-Hydroxy-5,9,17-trioxo-4,5:9,10-disecoandrosta-1(10),2-dien-4-oate <=> H(+) + 2-Hydroxy-cis-hex-2,4-dienoate + 9,17-dioxo-1,2,3,4,10,19-hexanorandrostan-5-oate | intracellular | 3.7.1.17 | hsaD or MetaCyc_GI49_2704_MONOMER | -

Genes: STROP_RS13140, STROP_RS19285, MetaCyc_GI49_2645_MONOMER, STROP_RS13145, MetaCyc_GI49_2646_MONOMER, hsaB, hsaA, MetaCyc_GI49_2705_MONOMER, hsaC, MetaCyc_GI49_2703_MONOMER, hsaD, MetaCyc_GI49_2704_MONOMER, kstD, MetaCyc_GI49_2663_MONOMER, MetaCyc_GI49_2710_MONOMER, STROP_RS13440, STROP_RS13450, MetaCyc_GI49_2706_MONOMER, STROP_RS13455, MetaCyc_GI49_2709_MONOMER, MetaCyc_GI49_1161_MONOMER